# 2-Oxocarboxylic acid metabolism - Amylibacter sp. IMCC11727
KEGG pathway amyl01210
Organism: Amylibacter sp. IMCC11727 (Prokaryotes > Bacteria > Alphaproteobacteria > Amylibacter)
Projected from a reference pathway through KEGG orthologs, so not all of it need apply to this organism.
Only part of this genome's gene assignments is listed here.
Class: Pathway map

## Valine/isoleucine biosynthesis, pyruvate => valine / 2-oxobutanoate => isoleucine (module M00019, complete in this genome)
1. Pyruvate => (S)-2-Acetolactate. (S)-2-Acetolactate + CO2 <=> 2 Pyruvate (R00226, EC 2.2.1.6). Catalysed by acetolactate synthase I/III small subunit: ilvN (QBD29_09540).
2. (S)-2-Acetolactate <=> 3-Hydroxy-3-methyl-2-oxobutanoic acid (R05071, EC 1.1.1.86). Catalysed by ketol-acid reductoisomerase: ilvC (QBD29_11935).
3. 3-Hydroxy-3-methyl-2-oxobutanoic acid => (R)-2,3-Dihydroxy-3-methylbutanoate. (R)-2,3-Dihydroxy-3-methylbutanoate + NADP+ <=> 3-Hydroxy-3-methyl-2-oxobutanoic acid + NADPH + H+ (R04440, EC 1.1.1.86). Catalysed by ketol-acid reductoisomerase: ilvC.
  Alternative to steps 2-3: (S)-2-Acetolactate => (R)-2,3-Dihydroxy-3-methylbutanoate. (R)-2,3-Dihydroxy-3-methylbutanoate + NADP+ <=> (S)-2-Acetolactate + NADPH + H+ (R04439, EC 1.1.1.86). Catalysed by ketol-acid reductoisomerase: ilvC.
4. (R)-2,3-Dihydroxy-3-methylbutanoate => 3-Methyl-2-oxobutanoic acid. (R)-2,3-Dihydroxy-3-methylbutanoate <=> 3-Methyl-2-oxobutanoic acid + H2O (R04441, EC 4.2.1.9). Catalysed by dihydroxy-acid dehydratase: ilvD (QBD29_14400).
5. 3-Methyl-2-oxobutanoic acid <=> L-Valine. L-Valine + 2-Oxoglutarate <=> 3-Methyl-2-oxobutanoic acid + L-Glutamate (R01214, EC 2.6.1.42). Catalysed by branched-chain amino acid aminotransferase: QBD29_04840.
6. New starting compound: 2-Oxobutanoate => (S)-2-Aceto-2-hydroxybutanoate. Pyruvate + 2-Oxobutanoate <=> (S)-2-Aceto-2-hydroxybutanoate + CO2 (R08648, EC 2.2.1.6). Catalysed by acetolactate synthase I/III small subunit: ilvN.
7. (S)-2-Aceto-2-hydroxybutanoate <=> (R)-3-Hydroxy-3-methyl-2-oxopentanoate (R05069, EC 1.1.1.86). Catalysed by ketol-acid reductoisomerase: ilvC.
8. (R)-3-Hydroxy-3-methyl-2-oxopentanoate => (R)-2,3-Dihydroxy-3-methylpentanoate. (R)-2,3-Dihydroxy-3-methylpentanoate + NADP+ <=> (R)-3-Hydroxy-3-methyl-2-oxopentanoate + NADPH + H+ (R05068, EC 1.1.1.86). Catalysed by ketol-acid reductoisomerase: ilvC.
9. (R)-2,3-Dihydroxy-3-methylpentanoate => (S)-3-Methyl-2-oxopentanoic acid. (R)-2,3-Dihydroxy-3-methylpentanoate <=> (S)-3-Methyl-2-oxopentanoic acid + H2O (R05070, EC 4.2.1.9). Catalysed by dihydroxy-acid dehydratase: ilvD.
10. (S)-3-Methyl-2-oxopentanoic acid <=> L-Isoleucine. L-Isoleucine + 2-Oxoglutarate <=> (S)-3-Methyl-2-oxopentanoic acid + L-Glutamate (R02199, EC 2.6.1.42). Catalysed by branched-chain amino acid aminotransferase: QBD29_04840.

## Ornithine biosynthesis, glutamate => ornithine (module M00028, complete in this genome)
1. L-Glutamate => N-Acetyl-L-glutamate. Acetyl-CoA + L-Glutamate <=> CoA + N-Acetyl-L-glutamate (R00259, EC 2.3.1.1). Catalysed by glutamate N-acetyltransferase / amino-acid N-acetyltransferase: argJ (QBD29_00975).
2. N-Acetyl-L-glutamate => N-Acetyl-L-glutamate 5-phosphate. ATP + N-Acetyl-L-glutamate <=> ADP + N-Acetyl-L-glutamate 5-phosphate (R02649, EC 2.7.2.8). Catalysed by acetylglutamate kinase: argB (QBD29_03510).
3. N-Acetyl-L-glutamate 5-phosphate => N-Acetyl-L-glutamate 5-semialdehyde. N-Acetyl-L-glutamate 5-semialdehyde + Orthophosphate + NADP+ <=> N-Acetyl-L-glutamate 5-phosphate + NADPH + H+ (R03443, EC 1.2.1.38). Catalysed by N-acetyl-gamma-glutamyl-phosphate reductase: argC (QBD29_10205).
4. N-Acetyl-L-glutamate 5-semialdehyde => N-Acetylornithine. Reaction R02283.
5. N-Acetylornithine => L-Ornithine. N-Acetylornithine + H2O <=> Acetate + L-Ornithine (R00669, EC 3.5.1.16). Catalysed by acetylornithine deacetylase: argE (QBD29_04495), argE (QBD29_13695), argE (QBD29_14375). Alternatively: N-Acetylornithine + L-Glutamate <=> L-Ornithine + N-Acetyl-L-glutamate (R02282, EC 2.3.1.35). Catalysed by glutamate N-acetyltransferase / amino-acid N-acetyltransferase: argJ.

## Citrate cycle, first carbon oxidation, oxaloacetate => 2-oxoglutarate (module M00010, complete in this genome)
1. Oxaloacetate + Acetyl-CoA => Citrate. Citrate + CoA <=> Acetyl-CoA + H2O + Oxaloacetate (R00351, EC 2.3.3.1). Catalysed by citrate synthase: gltA (QBD29_10155).
2. Citrate => Isocitrate. Citrate <=> cis-Aconitate + H2O (R01325, EC 4.2.1.3). Catalysed by aconitate hydratase A / 2-methylisocitrate dehydratase: acnA (QBD29_08850). Then: Isocitrate <=> cis-Aconitate + H2O (R01900, EC 4.2.1.3). Catalysed by aconitate hydratase A / 2-methylisocitrate dehydratase: acnA. Alternatively: Citrate <=> Isocitrate (R01324, EC 4.2.1.3). Catalysed by aconitate hydratase A / 2-methylisocitrate dehydratase: acnA.
3. Isocitrate => 2-Oxoglutarate. Reaction R01899 then R00268 or R00267 or R00709.

## Leucine biosynthesis, 2-oxoisovalerate => 2-oxoisocaproate (module M00432, complete in this genome)
1. 3-Methyl-2-oxobutanoic acid + Acetyl-CoA => alpha-Isopropylmalate. alpha-Isopropylmalate + CoA <=> Acetyl-CoA + 3-Methyl-2-oxobutanoic acid + H2O (R01213, EC 2.3.3.13). Catalysed by 2-isopropylmalate synthase: cimA (QBD29_12320).
2. alpha-Isopropylmalate => (2R,3S)-3-Isopropylmalate. alpha-Isopropylmalate <=> 2-Isopropylmaleate + H2O (R03968, EC 4.2.1.33). Catalysed by 3-isopropylmalate/(R)-2-methylmalate dehydratase large subunit: leuC (QBD29_01930); 3-isopropylmalate/(R)-2-methylmalate dehydratase small subunit: leuD (QBD29_01925). Then: (2R,3S)-3-Isopropylmalate <=> 2-Isopropylmaleate + H2O (R04001, EC 4.2.1.33). Catalysed by 3-isopropylmalate/(R)-2-methylmalate dehydratase large subunit: leuC; 3-isopropylmalate/(R)-2-methylmalate dehydratase small subunit: leuD.
3. (2R,3S)-3-Isopropylmalate => 4-Methyl-2-oxopentanoate. (2R,3S)-3-Isopropylmalate + NAD+ <=> (2S)-2-Isopropyl-3-oxosuccinate + NADH + H+ (R04426, EC 1.1.1.85). Catalysed by 3-isopropylmalate dehydrogenase: leuB (QBD29_01900). Then: 4-Methyl-2-oxopentanoate + CO2 <=> (2S)-2-Isopropyl-3-oxosuccinate (R01652). Non-enzymatic.

## Isoleucine biosynthesis, pyruvate => 2-oxobutanoate (module M00535, partly present)
1. Pyruvate => (R)-2-Methylmalate. Reaction R07399.
2. (R)-2-Methylmalate => 2-Methylmaleate. (R)-2-Methylmalate <=> 2-Methylmaleate + H2O (R03896, EC 4.2.1.35). Catalysed by 3-isopropylmalate/(R)-2-methylmalate dehydratase large subunit: leuC; 3-isopropylmalate/(R)-2-methylmalate dehydratase small subunit: leuD.
3. 2-Methylmaleate => D-erythro-3-Methylmalate. 2-Methylmaleate + H2O <=> D-erythro-3-Methylmalate (R03898, EC 4.2.1.35). Catalysed by 3-isopropylmalate/(R)-2-methylmalate dehydratase large subunit: leuC; 3-isopropylmalate/(R)-2-methylmalate dehydratase small subunit: leuD.
4. D-erythro-3-Methylmalate => 2-Oxobutanoate. 2-Oxobutanoate + CO2 + NADH + H+ <=> D-erythro-3-Methylmalate + NAD+ (R00994, EC 1.1.1.85). Catalysed by 3-isopropylmalate dehydrogenase: leuB.

## Further reactions
  Links 2-Oxoglutarate + L-Phenylalanine and L-Glutamate + Phenylpyruvate. L-Phenylalanine + 2-Oxoglutarate <=> Phenylpyruvate + L-Glutamate (R00694, EC 2.6.1.1). Catalysed by aspartate aminotransferase: QBD29_11720.
  Links 2-Oxoglutarate + L-Tyrosine and L-Glutamate + 3-(4-Hydroxyphenyl)pyruvate. L-Tyrosine + 2-Oxoglutarate <=> 3-(4-Hydroxyphenyl)pyruvate + L-Glutamate (R00734, EC 2.6.1.1). Catalysed by aspartate aminotransferase: QBD29_11720.
  2-Oxoglutarate => Succinyl-CoA. 2-Oxoglutarate + CoA + NAD+ <=> Succinyl-CoA + CO2 + NADH + H+ (R08549, EC 1.2.1.105). Catalysed by dihydrolipoyl dehydrogenase: lpdA (QBD29_08455), lpdA (QBD29_10300); 2-oxoglutarate dehydrogenase E2 component (dihydrolipoamide succinyltransferase): odhB (QBD29_08485).
  2-Oxoadipate => Glutaryl-CoA. 2-Oxoadipate + CoA + NAD+ <=> Glutaryl-CoA + CO2 + NADH + H+ (R01933, EC 1.2.1.-). Catalysed by dihydrolipoyl dehydrogenase: lpdA; 2-oxoglutarate dehydrogenase E2 component (dihydrolipoamide succinyltransferase): odhB.
  Pyruvate => Acetyl-CoA. Pyruvate + CoA + NAD+ <=> Acetyl-CoA + CO2 + NADH + H+ (R00209, EC 1.2.1.104). Catalysed by pyruvate dehydrogenase E1 component subunit alpha: pdhA (QBD29_10605); dihydrolipoyl dehydrogenase: lpdA.
  3-Methyl-2-oxobutanoic acid => 2-Methylpropanoyl-CoA. 3-Methyl-2-oxobutanoic acid + CoA + NAD+ <=> 2-Methylpropanoyl-CoA + CO2 + NADH + H+ (R01210, EC 1.2.1.25). Catalysed by dihydrolipoyl dehydrogenase: lpdA.
  2-Oxobutanoate <=> (S)-2-Aminobutanoate. (S)-2-Aminobutanoate + 2-Oxoglutarate <=> 2-Oxobutanoate + L-Glutamate (R10991, EC 2.6.1.42). Catalysed by branched-chain amino acid aminotransferase: QBD29_04840.
  (S)-3-Methyl-2-oxopentanoic acid => (S)-2-Methylbutanoyl-CoA. (S)-3-Methyl-2-oxopentanoic acid + CoA + NAD+ <=> (S)-2-Methylbutanoyl-CoA + CO2 + NADH + H+ (R03171, EC 1.2.1.25). Catalysed by dihydrolipoyl dehydrogenase: lpdA.
  Oxaloacetate <=> L-Aspartate. L-Aspartate + 2-Oxoglutarate <=> Oxaloacetate + L-Glutamate (R00355, EC 2.6.1.1). Catalysed by aspartate aminotransferase: QBD29_11720.
  alpha-Isopropylmalate => (2R,3S)-3-Isopropylmalate. (2R,3S)-3-Isopropylmalate <=> alpha-Isopropylmalate (R10170, EC 4.2.1.33). Catalysed by 3-isopropylmalate/(R)-2-methylmalate dehydratase large subunit: leuC; 3-isopropylmalate/(R)-2-methylmalate dehydratase small subunit: leuD.
  (2R,3S)-3-Isopropylmalate => 4-Methyl-2-oxopentanoate. (2R,3S)-3-Isopropylmalate + NAD+ <=> 4-Methyl-2-oxopentanoate + CO2 + NADH + H+ (R10052, EC 1.1.1.85). Catalysed by 3-isopropylmalate dehydrogenase: leuB.
  4-Methyl-2-oxopentanoate <=> L-Leucine. L-Leucine + 2-Oxoglutarate <=> 4-Methyl-2-oxopentanoate + L-Glutamate (R01090, EC 2.6.1.42). Catalysed by branched-chain amino acid aminotransferase: QBD29_04840.
  4-Methyl-2-oxopentanoate => 3-Methylbutanoyl-CoA. 4-Methyl-2-oxopentanoate + CoA + NAD+ <=> 3-Methylbutanoyl-CoA + CO2 + NADH + H+ (R01651, EC 1.2.1.25). Catalysed by dihydrolipoyl dehydrogenase: lpdA.
  2-(2'-Methylthio)ethylmalic acid <=> 3-(2'-Methylthio)ethylmalic acid (R08620, EC 4.2.1.170). Catalysed by 3-isopropylmalate/(R)-2-methylmalate dehydratase large subunit: leuC.
  Links 2-Oxo-5-methylthiopentanoic acid and Homomethionine. 2-Oxo-5-methylthiopentanoic acid + L-Amino acid <=> Homomethionine + 2-Oxo acid (R08622, EC 2.6.1.-). Catalysed by branched-chain amino acid aminotransferase: QBD29_04840.
  2-(3'-Methylthio)propylmalic acid <=> 3-(3'-Methylthio)propylmalic acid (R08624, EC 4.2.1.170). Catalysed by 3-isopropylmalate/(R)-2-methylmalate dehydratase large subunit: leuC.
  Links 2-Oxo-6-methylthiohexanoic acid and Dihomomethionine. 2-Oxo-6-methylthiohexanoic acid + L-Amino acid <=> Dihomomethionine + 2-Oxo acid (R08626, EC 2.6.1.-). Catalysed by branched-chain amino acid aminotransferase: QBD29_04840.
  2-(4'-Methylthio)butylmalic acid <=> 3-(4'-Methylthio)butylmalic acid (R08628, EC 4.2.1.170). Catalysed by 3-isopropylmalate/(R)-2-methylmalate dehydratase large subunit: leuC.
  2-(5'-Methylthio)pentylmalic acid <=> 3-(5'-Methylthio)pentylmalic acid (R08634, EC 4.2.1.170). Catalysed by 3-isopropylmalate/(R)-2-methylmalate dehydratase large subunit: leuC.
  2-(6'-Methylthio)hexylmalic acid <=> 3-(6'-Methylthio)hexylmalic acid (R08641, EC 4.2.1.170). Catalysed by 3-isopropylmalate/(R)-2-methylmalate dehydratase large subunit: leuC.
  2-(7'-Methylthio)heptylmalic acid <=> 3-(7'-Methylthio)heptylmalic acid (R08645, EC 4.2.1.170). Catalysed by 3-isopropylmalate/(R)-2-methylmalate dehydratase large subunit: leuC.

## Modules complete in this genome
  Valine/isoleucine biosynthesis, pyruvate => valine / 2-oxobutanoate => isoleucine (M00019)
  Ornithine biosynthesis, glutamate => ornithine (M00028)
  Citrate cycle, first carbon oxidation, oxaloacetate => 2-oxoglutarate (M00010)
  Citrate cycle, second carbon oxidation, 2-oxoglutarate => oxaloacetate (M00011)
  Leucine biosynthesis, 2-oxoisovalerate => 2-oxoisocaproate (M00432)
